Pathway: Biotin metabolism - Corynebacterium diphtheriae BH8
KEGG pathway cdb00780
Organism: Corynebacterium diphtheriae BH8 (Prokaryotes > Bacteria > Actinomycetota > Corynebacterium)
Projected from a reference pathway through KEGG orthologs, so not all of it need apply to this organism.
Class: Metabolism > Metabolism of cofactors and vitamins

Biotin (vitamin H or vitamin B7) is the essential cofactor of biotin-dependent carboxylases, such as pyruvate carboxylase and acetyl-CoA carboxylase. Mammals cannot synthesize biotin, while in bacteria, fungi, and plants it is synthesized from pimelate thioester through different pathways. In E. coli and many organisms, pimelate thioester is derived from malonyl-ACP. The pathway starts with the methylation to malonyl-ACP methyl ester, followed by the fatty acid chain elongation cycle to form pimeloyl-ACP methyl ester, which is then demethylated to form pimeloyl-ACP. Pimeloyl-ACP is converted to biotin through the final four steps in the biotin bicyclic ring assembly, which are conserved among biotin-producing organisms. In B. subtilis, biotin is derived from pimeloyl-ACP formed by oxidative cleavage of long-chain acyl-ACPs. Some bacteria synthesize biotin from pimeloyl-CoA derived from pimelate. Biotin is covalently attached to biotin-dependent carboxylase by biotin protein ligase, also known as holocarboxylase synthase in mammals, to form an active holocarboxylase. After degradation of the biotinylated carboxylase into biocytin, it is further degraded by biotinidase to release free biotin, which is recycled in holocarboxylase synthesis. Biotin is catabolized by beta-oxidation of the valeric acid side chain or oxidation of sulfur in the heterocyclic ring.

Biotin biosynthesis, pimeloyl-ACP/CoA => biotin (module M00123, complete in this genome):
Step 1: Pimeloyl-[acyl-carrier protein] => 8-Amino-7-oxononanoate. Pimeloyl-[acyl-carrier protein] + L-Alanine <=> 8-Amino-7-oxononanoate + Acyl-carrier protein + CO2 (R10124, EC 2.3.1.47). Catalysed by 8-amino-7-oxononanoate synthase: CDBH8_1376.
Step 2: New starting compound: Pimeloyl-CoA => 8-Amino-7-oxononanoate. Pimeloyl-CoA + L-Alanine <=> 8-Amino-7-oxononanoate + CoA + CO2 (R03210, EC 2.3.1.47). Catalysed by 8-amino-7-oxononanoate synthase: CDBH8_1376.
Step 3: 8-Amino-7-oxononanoate => 7,8-Diaminononanoate. S-Adenosyl-L-methionine + 8-Amino-7-oxononanoate <=> S-Adenosyl-4-methylthio-2-oxobutanoate + 7,8-Diaminononanoate (R03231, EC 2.6.1.62). Catalysed by adenosylmethionine---8-amino-7-oxononanoate aminotransferase: bioA (CDBH8_1173).
Step 4: 7,8-Diaminononanoate => Dethiobiotin. ATP + 7,8-Diaminononanoate + CO2 <=> ADP + Orthophosphate + Dethiobiotin (R03182, EC 6.3.3.3). Catalysed by dethiobiotin synthetase: bioD1 (CDBH8_1171), bioD (CDBH8_1174).
Step 5: Dethiobiotin => Biotin. Dethiobiotin + Sulfur donor + 2 S-Adenosyl-L-methionine + 2 e- + 2 H+ <=> Biotin + 2 L-Methionine + 2 5'-Deoxyadenosine (R01078, EC 2.8.1.6). Catalysed by biotin synthase: bioB (CDBH8_0110), CDBH8_1107.

Further reactions:
- Pimelate => Pimeloyl-CoA. ATP + Pimelate + CoA <=> AMP + Diphosphate + Pimeloyl-CoA (R03209, EC 6.2.1.14). Catalysed by 6-carboxyhexanoate--CoA ligase: CDBH8_1375.
- 8-Amino-7-(carboxyamino)nonanoate => Dethiobiotin. 8-Amino-7-(carboxyamino)nonanoate + ATP <=> Dethiobiotin + ADP + Orthophosphate (R12934, EC 6.3.3.3). Catalysed by dethiobiotin synthetase: bioD1, bioD.
- Biotin => Biotinyl-5'-AMP. ATP + Biotin <=> Diphosphate + Biotinyl-5'-AMP (R01074, EC 6.3.4.15). Catalysed by BirA family transcriptional regulator, biotin operon repressor / biotin---[acetyl-CoA-carboxylase] ligase: birA (CDBH8_0623).
- Biotinyl-5'-AMP => Holo-[carboxylase]. Biotinyl-5'-AMP + Apo-[carboxylase] <=> AMP + Holo-[carboxylase] (R05145, EC 6.3.4.15). Catalysed by BirA family transcriptional regulator, biotin operon repressor / biotin---[acetyl-CoA-carboxylase] ligase: birA.

Compounds on the reference map, across all species:
L-Lysine; Urea; Biotin; 7,8-Diaminononanoate; Pimeloyl-CoA; 8-Amino-7-oxononanoate; Malonyl-[acyl-carrier protein]; Biotinyl-CoA; Dethiobiotin; Pimelate; Biocytin; Biotinyl-5'-AMP; Holo-[carboxylase]; Malonyl-[acp] methyl ester; Pimeloyl-[acyl-carrier protein]; Pimeloyl-[acyl-carrier protein] methyl ester; 3-Ketoglutaryl-[acp] methyl ester; 3-Hydroxyglutaryl-[acp] methyl ester; Enoylglutaryl-[acp] methyl ester; Glutaryl-[acp] methyl ester; 3-Ketopimeloyl-[acp] methyl ester; 3-Hydroxypimeloyl-[acp] methyl ester; Enoylpimeloyl-[acp] methyl ester; Bisnorbiotin; Tetranorbiotin; Biotin sulfoxide; Biotin sulfone; Long-chain acyl-[acyl-carrier protein]; 8-Amino-7-(carboxyamino)nonanoate

Modules complete in this genome:
- Biotin biosynthesis, pimeloyl-ACP/CoA => biotin (M00123)
- Biotin biosynthesis, BioW pathway, pimelate => pimeloyl-CoA => biotin (M00577)

Related pathways:
- Fatty acid biosynthesis; Lysine degradation
